# Nicotinate and nicotinamide metabolism - Acidovorax sp. 1608163
KEGG pathway acio00760
Organism: Acidovorax sp. 1608163 (Prokaryotes > Bacteria > Betaproteobacteria > Acidovorax)
The steps and any description are KEGG's general ones. This genome's genes are matched to them by orthology.
Class: Metabolism > Metabolism of cofactors and vitamins

NAD biosynthesis, aspartate => quinolinate => NAD (module M00115, partly present):
(1) L-Aspartate => Iminoaspartate. L-Aspartate + Oxygen <=> Iminoaspartate + Hydrogen peroxide (R00481, EC 1.4.3.16). Catalysed by L-aspartate oxidase: EAG14_14645.
(2) Iminoaspartate => Quinolinate. Quinolinate + 2 H2O + Orthophosphate <=> Iminoaspartate + Glycerone phosphate (R04292, EC 2.5.1.72). Catalysed by quinolinate synthase: nadA (EAG14_14720).
(3) Quinolinate => Nicotinate D-ribonucleotide. Nicotinate D-ribonucleotide + Diphosphate + CO2 <=> Quinolinate + 5-Phospho-alpha-D-ribose 1-diphosphate (R03348, EC 2.4.2.19). Catalysed by nicotinate-nucleotide pyrophosphorylase (carboxylating): EAG14_14725.
(4) Nicotinate D-ribonucleotide <=> Deamino-NAD+. ATP + Nicotinate D-ribonucleotide <=> Diphosphate + Deamino-NAD+ (R03005, EC 2.7.7.1). Catalysed by bifunctional NMN adenylyltransferase/nudix hydrolase: EAG14_17600.
(5) Deamino-NAD+ => NAD+. ATP + Deamino-NAD+ + L-Glutamine + H2O <=> AMP + Diphosphate + NAD+ + L-Glutamate (R00257, EC 6.3.5.1). Catalysed by NAD+ synthase (glutamine-hydrolysing): EAG14_08615, EAG14_17595.

Further reactions:
Succinate semialdehyde => Succinate. Succinate semialdehyde + NAD+ + H2O <=> Succinate + NADH + H+ (R00713, EC 1.2.1.16). Catalysed by succinate-semialdehyde dehydrogenase / glutarate-semialdehyde dehydrogenase: EAG14_11585, EAG14_05370, EAG14_12340.
Succinate semialdehyde => Succinate. Succinate semialdehyde + NADP+ + H2O <=> Succinate + NADPH + H+ (R00714, EC 1.2.1.16, 1.2.1.79). Catalysed by succinate-semialdehyde dehydrogenase / glutarate-semialdehyde dehydrogenase: EAG14_11585, EAG14_05370, EAG14_12340.
Nicotinate D-ribonucleotide <=> Nicotinate. Nicotinate D-ribonucleotide + Diphosphate + ADP + Orthophosphate <=> Nicotinate + 5-Phospho-alpha-D-ribose 1-diphosphate + ATP + H2O + H+ (R01724, EC 6.3.4.21). Catalysed by nicotinate phosphoribosyltransferase: pncB (EAG14_17590), pncB (EAG14_08290).
Nicotinate D-ribonucleotide => Nicotinate D-ribonucleoside. Nicotinate D-ribonucleotide + H2O <=> Nicotinate D-ribonucleoside + Orthophosphate (R03346, EC 3.1.3.5). Catalysed by 5'-nucleotidase: EAG14_04280; 5'/3'-nucleotidase: surE (EAG14_05650); 5'-nucleotidase / UDP-sugar diphosphatase: EAG14_17950.
Nicotinamide D-ribonucleotide <=> NAD+. ATP + Nicotinamide D-ribonucleotide <=> Diphosphate + NAD+ (R00137, EC 2.7.7.1). Catalysed by bifunctional NMN adenylyltransferase/nudix hydrolase: EAG14_17600.
NAD+ => NADP+. ATP + NAD+ <=> ADP + NADP+ (R00104, EC 2.7.1.23). Catalysed by NAD+ kinase: EAG14_15505.
NAD+ <=> NADP+. NADPH + NAD+ + H+ <=> NADP+ + NADH + H+ (R13176, EC 7.1.1.1). Catalysed by proton-translocating NAD(P)+ transhydrogenase subunit alpha: EAG14_01345, EAG14_01360; proton-translocating NAD(P)+ transhydrogenase subunit beta: EAG14_01365.
Nicotinamide D-ribonucleotide => Nicotinate D-ribonucleotide. Nicotinamide D-ribonucleotide + H2O <=> Nicotinate D-ribonucleotide + Ammonia (R02322, EC 3.5.1.42). Catalysed by nicotinamide-nucleotide amidase: EAG14_01815.
Nicotinamide D-ribonucleotide => Nicotinamide-beta-riboside. Nicotinamide D-ribonucleotide + H2O <=> Nicotinamide-beta-riboside + Orthophosphate (R02323, EC 3.1.3.5). Catalysed by 5'-nucleotidase: EAG14_04280; 5'/3'-nucleotidase: surE; 5'-nucleotidase / UDP-sugar diphosphatase: EAG14_17950.

Compounds on the reference map, across all species:
NAD+; NADP+; Pyruvate; Succinate; L-Aspartate; Glycerone phosphate; Fumarate; Nicotinamide; Propanoate; Succinate semialdehyde; Nicotinate; 4-Aminobutanoate; Nicotinamide D-ribonucleotide; Nicotine; Deamino-NAD+; 2,3-Dimethylmaleate; 6-Hydroxynicotinate; (S)-6-Hydroxynicotine; 2,5-Dihydroxypyridine; Nicotinate D-ribonucleotide; 6-Hydroxypseudooxynicotine; Maleic acid; Maleamate; Methylitaconate; 1-Methylnicotinamide; 2-Methyleneglutarate; (R)-6-Hydroxynicotine; 2,6-Dihydroxypyridine; Nicotinamide-beta-riboside; 2,3,6-Trihydroxypyridine; (2R,3S)-2,3-Dimethylmalate; Quinolinate; 6-Oxo-1,4,5,6-tetrahydronicotinate; Nicotinurate; Iminoaspartate; Nicotinate D-ribonucleoside; N1-Methyl-2-pyridone-5-carboxamide; N1-Methyl-4-pyridone-5-carboxamide; 1-Methylpyrrolinium; 2,6-Dihydroxynicotinate; 2,6-Dihydroxypseudooxynicotine; 4-Methylaminobutyrate; 2,6-Dihydroxy-N-methylmyosmine; Blue pigment; 2-Formylglutarate; (R)-Nicotine; (S)-2-(Hydroxymethyl)glutarate; N-Formylmaleamic acid; 4-Oxo-1-(3-pyridyl)-1-butanone; 3-Succinoylpyridine; 6-Hydroxy-3-succinoylpyridine; Pseudooxynicotine; 3,3'-Bipyridine-2,2',5,5',6,6'-hexol; 5-(N-Methyl-4,5-dihydro-1H-pyrrol-2-yl)pyridin-2-ol; N-Methylmyosmine

Related pathways:
Citrate cycle (TCA cycle); Alanine, aspartate and glutamate metabolism; Tryptophan metabolism; Pyruvate metabolism; C5-Branched dibasic acid metabolism
